One subsystem of E. coli iJR904 (bioasp/meneco-pp), a genome-scale metabolic model of an organism or community that the file does not name: 17 reactions.
The model file names no subsystems; reactions are grouped by the subsystem or pathway that their identifiers have in BiGG, VMH, KEGG or MetaCyc, so a group may be only a fragment of its pathway.

reaction | equation | compartment | EC | gene rule | PMID
Acetyl-CoA:anthranilate acetyltransferase | Acetyl-CoA + Anthranilate → N-Acetylanthranilate + Coenzyme A | cytosol | - | - | -
3-deoxy-D-arabino-heptulosonate 7-phosphate synthetase | D-Erythrose 4-phosphate + H2O + Phosphoenolpyruvate → Phosphate + 2-Dehydro-3-deoxy-D-arabino-heptonate 7-phosphate | cytosol | 2.5.1.54 | - | -
Indole-3-glycerol-phosphate synthase | 1-(2-Carboxyphenylamino)-1-deoxy-D-ribulose 5-phosphate + H+ → CO2 + C'-(3-Indolyl)-glycerol 3-phosphate + H2O | cytosol | 4.1.1.48 | - | -
Tryptophan synthase (indoleglycerol phosphate) | C'-(3-Indolyl)-glycerol 3-phosphate + ser-L → trp-L + H2O + Glyceraldehyde 3-phosphate | cytosol | 4.2.1.20 | - | -
Tryptophanase (L-tryptophan) | H2O + trp-L ⇌ Pyruvate + Indole + Ammonium | cytosol | 4.1.99.1 | - | -
Tryptophan synthase (indole) | Indole + ser-L → trp-L + H2O | cytosol | 4.2.1.122, 4.2.1.20 | - | -
Tryptophan synthase (indoleglycerol phosphate) | C'-(3-Indolyl)-glycerol 3-phosphate → Indole + Glyceraldehyde 3-phosphate | cytosol | 4.1.2.8, 4.2.1.20 | - | -
Phenylalanine transaminase | 2-Oxoglutarate + phe-L ⇌ glu-L + Phenylpyruvate | cytosol | 2.6.1.1, 2.6.1.5, 2.6.1.57 | - | -
Tyrosine transaminase | 2-Oxoglutarate + tyr-L ⇌ glu-L + 3-(4-Hydroxyphenyl)pyruvate | cytosol | 2.6.1.1, 2.6.1.5, 2.6.1.57 | - | -
3-phosphoshikimate 1-carboxyvinyltransferase | Phosphoenolpyruvate + Shikimate 5-phosphate ⇌ Phosphate + 5-O-(1-Carboxyvinyl)-3-phosphoshikimate | cytosol | 2.5.1.19 | - | -
Chorismate synthase | 5-O-(1-Carboxyvinyl)-3-phosphoshikimate → Phosphate + Chorismate | cytosol | 4.2.3.5 | - | -
Chorismate mutase | Chorismate → Prephenate | cytosol | 5.4.99.5 | - | -
Prephenate dehydrogenase | Nicotinamide adenine dinucleotide + Prephenate → CO2 + Nicotinamide adenine dinucleotide - reduced + 3-(4-Hydroxyphenyl)pyruvate | cytosol | 1.3.1.12 | - | -
Prephenate dehydratase | H+ + Prephenate → CO2 + Phenylpyruvate + H2O | cytosol | 4.2.1.51, 4.2.1.91 | - | -
Quinate dehydrogenase | Nicotinamide adenine dinucleotide + Quinate ⇌ 2 H+ + 3-Dehydroquinate + Nicotinamide adenine dinucleotide - reduced | cytosol | 1.1.1.24, 1.1.1.282 | - | -
Shikimate dehydrogenase | 3-Dehydroshikimate + H+ + Nicotinamide adenine dinucleotide phosphate - reduced ⇌ Shikimate + Nicotinamide adenine dinucleotide phosphate | cytosol | 1.1.1.25, 1.1.1.282 | - | -
Phospho-L-tyrosine phosphatase (periplasmic) | H2O + Phosphotyrosine → tyr-L + Phosphate | periplasm | - | - | -

Subsystem: Tyrosine, Tryptophan, and Phenylalanine Metabolism